1395589.3 (emmamglass/PATHGENN): Transport
Organism: Leptospira interrogans serovar Linhai str. 56609
35 reactions.
The model file names no subsystems; reactions are grouped by the subsystem or pathway that their identifiers have in BiGG, VMH, KEGG or MetaCyc, so a group may be only a fragment of its pathway.

- L-Valine [extracellular] → L-Valine [cytosol]. Trans-Rxnbwi-115362.Ce.Maizeexp.Val_Val, no gene assigned.
- L-Tryptophan [extracellular] → L-Tryptophan [cytosol]. tryptophan uptake, no gene assigned.
- PAN [extracellular] → PAN [cytosol]. Pantothenate transport via diffusion, no gene assigned.
- Nicotinamide [extracellular] → Nicotinamide [cytosol]. Nicotinamide Transport, no gene assigned.
- L-Leucine [extracellular] + Na+ [extracellular] → Na+ [cytosol] + L-Leucine [cytosol]. L-Leucine Transport In Via Sodium Symport, no gene assigned.
- Pyridoxol [extracellular] → Pyridoxol [cytosol]. Vitamin B6 Transport (Plasma Membrane), no gene assigned.
- BIOT [extracellular] → BIOT [cytosol]. TRANS-RXN0-240.cp, no gene assigned.
- K+ [extracellular] → K+ [cytosol]. Potassium uptake (EC 1.A.1.-.-), no gene assigned.
- Co2+ [extracellular] → Co2+ [cytosol]. cobalt (Co+2) transport via diffusion (extracellular to periplasm), no gene assigned.
- L-Methionine [extracellular] → L-Methionine [cytosol]. L-methionine transport via diffusion (extracellular to periplasm), no gene assigned.
- L-Leucine [extracellular] → L-Leucine [cytosol]. L-leucine transport via diffusion (extracellular to periplasm), no gene assigned.
- HYXN [extracellular] → HYXN [cytosol]. Hypoxanthine transport via diffusion (extracellular to periplasm), no gene assigned.
- L-Cysteine [extracellular] → L-Cysteine [cytosol]. L-cysteine transport via diffusion (extracellular to periplasm), no gene assigned.
- L-Isoleucine [extracellular] → L-Isoleucine [cytosol]. L-isoleucine transport via diffusion (extracellular to periplasm), no gene assigned.
- L-Lysine [extracellular] → L-Lysine [cytosol]. L-lysine transport via diffusion (extracellular to periplasm), no gene assigned.
- L-Arginine [extracellular] → L-Arginine [cytosol]. L-arginine transport via diffusion (extracellular to periplasm), no gene assigned.
- Mn2+ [extracellular] → Mn2+ [cytosol]. manganese transport in via permease (no H+), no gene assigned.
- Phosphate [extracellular] → Phosphate [cytosol]. Transport Of Triose Phosphate, no gene assigned.
- Folate [extracellular] → Folate [cytosol]. Folate Transport (Plasma Membrane), no gene assigned.
- Cl- [extracellular] → Cl- [cytosol]. chloride (Cl-1) transport via diffusion (extracellular to periplasm), no gene assigned.
- Riboflavin [extracellular] → Riboflavin [cytosol]. Riboflavin permease, no gene assigned.
- Mg [extracellular] → Mg [cytosol]. magnesium transport in/out via permease (no H+) (EC 1.A.35.-.-), no gene assigned.
- Ca2+ [extracellular] → Ca2+ [cytosol]. calcium (Ca+2) transport via diffusion (extracellular to periplasm), no gene assigned.
- L-Tyrosine [extracellular] → L-Tyrosine [cytosol]. L-tyrosine transport via diffusion (extracellular to periplasm), no gene assigned.
- L-Histidine [extracellular] → L-Histidine [cytosol]. L-histidine transport via diffusion (extracellular to periplasm), no gene assigned.
- L-Glutamate [extracellular] + L-Proline [extracellular] → L-Glutamate [cytosol] + L-Proline [cytosol]. -, no gene assigned.
- L-Phenylalanine [extracellular] → L-Phenylalanine [cytosol]. L-phenylalanine transport via diffusion (extracellular to periplasm), no gene assigned.
- L-Serine [extracellular] + Na+ [extracellular] → L-Serine [cytosol] + Na+ [cytosol]. L-serine via sodium symport (periplasm), no gene assigned.
- L-Asparagine [extracellular] → L-Asparagine [cytosol]. Trans-Rxnbwi-115362.Ce.Maizeexp.Asn_Asn, no gene assigned.
- L-Threonine [extracellular] → L-Threonine [cytosol]. L-threonine transport via diffusion (extracellular to periplasm), no gene assigned.
- L-Alanine [extracellular] + Na+ [extracellular] → L-Alanine [cytosol] + Na+ [cytosol]. Alanine-Sodium Symporter, no gene assigned.
- L-Glutamine [extracellular] → L-Glutamine [cytosol]. L-glutamine transport via diffusion (extracellular to periplasm), no gene assigned.
- D-Glucose [extracellular] + Phosphoenolpyruvate [cytosol] → Pyruvate [cytosol] + D-glucose-6-phosphate [cytosol]. D-Glucose Transport Via Pep:Pyr Pts, no gene assigned.
- Glycine [extracellular] → Glycine [cytosol]. Trans-Rxnbwi-115362.Ce.Maizeexp.Gly_Gly, no gene assigned.
- L-Glutamate [extracellular] + L-Aspartate [extracellular] → L-Glutamate [cytosol] + L-Aspartate [cytosol]. aspartate-glutamate peroxisomal shuttle, no gene assigned.